# Fatty acid metabolism - Necator americanus (New World hookworm)
KEGG pathway nai01212
Organism: Necator americanus (New World hookworm) (Eukaryotes > Animals > other Ecdysozoa > Nematodes)
Derived from the reference map by orthology, which does not show that the pathway is active here.
Class: Pathway map

[beta-Oxidation (module M00087, complete in this genome)]
1. Palmitoyl-CoA => trans-Hexadec-2-enoyl-CoA. Palmitoyl-CoA + FAD <=> trans-Hexadec-2-enoyl-CoA + FADH2 (R01279, EC 1.3.3.6, 1.3.8.7, 1.3.8.9). Catalysed by acyl-CoA oxidase: NECAME_12257; acyl-CoA dehydrogenase: NECAME_07057, NECAME_07058; very long chain acyl-CoA dehydrogenase: NECAME_17750.
2. trans-Hexadec-2-enoyl-CoA <=> (S)-3-Hydroxyhexadecanoyl-CoA. (S)-3-Hydroxyhexadecanoyl-CoA <=> trans-Hexadec-2-enoyl-CoA + H2O (R04738, EC 4.2.1.17). Catalysed by enoyl-CoA hydratase: NECAME_01655; enoyl-CoA hydratase / long-chain 3-hydroxyacyl-CoA dehydrogenase: NECAME_01330.
3. (S)-3-Hydroxyhexadecanoyl-CoA <=> 3-Oxopalmitoyl-CoA. (S)-3-Hydroxyhexadecanoyl-CoA + NAD+ <=> 3-Oxopalmitoyl-CoA + NADH + H+ (R04737, EC 1.1.1.211, 1.1.1.35). Catalysed by 3-hydroxyacyl-CoA dehydrogenase: NECAME_08274; enoyl-CoA hydratase / long-chain 3-hydroxyacyl-CoA dehydrogenase: NECAME_01330.
4. 3-Oxopalmitoyl-CoA <=> Tetradecanoyl-CoA + Acetyl-CoA. Tetradecanoyl-CoA + Acetyl-CoA <=> CoA + 3-Oxopalmitoyl-CoA (R03991, EC 2.3.1.16). Catalysed by acetyl-CoA acyltransferase 2: NECAME_09686; acetyl-CoA acyltransferase: NECAME_06001.
5. Tetradecanoyl-CoA => trans-Tetradec-2-enoyl-CoA. Tetradecanoyl-CoA + FAD <=> trans-Tetradec-2-enoyl-CoA + FADH2 (R03990, EC 1.3.3.6, 1.3.8.7, 1.3.8.9). Catalysed by acyl-CoA oxidase: NECAME_12257; acyl-CoA dehydrogenase: NECAME_07057, NECAME_07058; very long chain acyl-CoA dehydrogenase: NECAME_17750.
6. trans-Tetradec-2-enoyl-CoA <=> (S)-3-Hydroxytetradecanoyl-CoA. (S)-3-Hydroxytetradecanoyl-CoA <=> trans-Tetradec-2-enoyl-CoA + H2O (R04740, EC 4.2.1.17). Catalysed by enoyl-CoA hydratase: NECAME_01655; enoyl-CoA hydratase / long-chain 3-hydroxyacyl-CoA dehydrogenase: NECAME_01330.
7. (S)-3-Hydroxytetradecanoyl-CoA <=> 3-Oxotetradecanoyl-CoA. (S)-3-Hydroxytetradecanoyl-CoA + NAD+ <=> 3-Oxotetradecanoyl-CoA + NADH (R04739, EC 1.1.1.211, 1.1.1.35). Catalysed by 3-hydroxyacyl-CoA dehydrogenase: NECAME_08274; enoyl-CoA hydratase / long-chain 3-hydroxyacyl-CoA dehydrogenase: NECAME_01330.
8. 3-Oxotetradecanoyl-CoA <=> Lauroyl-CoA + Acetyl-CoA. Lauroyl-CoA + Acetyl-CoA <=> CoA + 3-Oxotetradecanoyl-CoA (R03858, EC 2.3.1.16). Catalysed by acetyl-CoA acyltransferase 2: NECAME_09686; acetyl-CoA acyltransferase: NECAME_06001.
9. Lauroyl-CoA => 2-trans-Dodecenoyl-CoA. Lauroyl-CoA + FAD <=> 2-trans-Dodecenoyl-CoA + FADH2 (R03857, EC 1.3.3.6, 1.3.8.7). Catalysed by acyl-CoA oxidase: NECAME_12257; acyl-CoA dehydrogenase: NECAME_07057, NECAME_07058.
10. 2-trans-Dodecenoyl-CoA <=> (S)-3-Hydroxydodecanoyl-CoA. (S)-3-Hydroxydodecanoyl-CoA <=> 2-trans-Dodecenoyl-CoA + H2O (R04170, EC 4.2.1.17). Catalysed by enoyl-CoA hydratase: NECAME_01655; enoyl-CoA hydratase / long-chain 3-hydroxyacyl-CoA dehydrogenase: NECAME_01330.
11. (S)-3-Hydroxydodecanoyl-CoA <=> 3-Oxododecanoyl-CoA. (S)-3-Hydroxydodecanoyl-CoA + NAD+ <=> 3-Oxododecanoyl-CoA + NADH + H+ (R04741, EC 1.1.1.211, 1.1.1.35). Catalysed by 3-hydroxyacyl-CoA dehydrogenase: NECAME_08274; enoyl-CoA hydratase / long-chain 3-hydroxyacyl-CoA dehydrogenase: NECAME_01330.
12. 3-Oxododecanoyl-CoA <=> Decanoyl-CoA + Acetyl-CoA. Decanoyl-CoA + Acetyl-CoA <=> CoA + 3-Oxododecanoyl-CoA (R04742, EC 2.3.1.16). Catalysed by acetyl-CoA acyltransferase 2: NECAME_09686; acetyl-CoA acyltransferase: NECAME_06001.
13. Decanoyl-CoA => trans-Dec-2-enoyl-CoA. Decanoyl-CoA + FAD <=> trans-Dec-2-enoyl-CoA + FADH2 (R04754, EC 1.3.3.6, 1.3.8.7). Catalysed by acyl-CoA oxidase: NECAME_12257; acyl-CoA dehydrogenase: NECAME_07057, NECAME_07058.
14. trans-Dec-2-enoyl-CoA <=> (S)-Hydroxydecanoyl-CoA. (S)-Hydroxydecanoyl-CoA <=> trans-Dec-2-enoyl-CoA + H2O (R04744, EC 4.2.1.17). Catalysed by enoyl-CoA hydratase: NECAME_01655; enoyl-CoA hydratase / long-chain 3-hydroxyacyl-CoA dehydrogenase: NECAME_01330.
15. (S)-Hydroxydecanoyl-CoA <=> 3-Oxodecanoyl-CoA. (S)-Hydroxydecanoyl-CoA + NAD+ <=> 3-Oxodecanoyl-CoA + NADH + H+ (R04743, EC 1.1.1.211, 1.1.1.35). Catalysed by 3-hydroxyacyl-CoA dehydrogenase: NECAME_08274; enoyl-CoA hydratase / long-chain 3-hydroxyacyl-CoA dehydrogenase: NECAME_01330.
16. 3-Oxodecanoyl-CoA <=> Octanoyl-CoA + Acetyl-CoA. Octanoyl-CoA + Acetyl-CoA <=> CoA + 3-Oxodecanoyl-CoA (R03778, EC 2.3.1.16). Catalysed by acetyl-CoA acyltransferase 2: NECAME_09686; acetyl-CoA acyltransferase: NECAME_06001.
17. Octanoyl-CoA => trans-Oct-2-enoyl-CoA. Octanoyl-CoA + FAD <=> trans-Oct-2-enoyl-CoA + FADH2 (R03777, EC 1.3.3.6, 1.3.8.7). Catalysed by acyl-CoA oxidase: NECAME_12257; acyl-CoA dehydrogenase: NECAME_07057, NECAME_07058.
18. trans-Oct-2-enoyl-CoA <=> (S)-3-Hydroxyoctanoyl-CoA. (S)-3-Hydroxyoctanoyl-CoA <=> trans-Oct-2-enoyl-CoA + H2O (R04746, EC 4.2.1.17). Catalysed by enoyl-CoA hydratase: NECAME_01655; enoyl-CoA hydratase / long-chain 3-hydroxyacyl-CoA dehydrogenase: NECAME_01330.
19. (S)-3-Hydroxyoctanoyl-CoA <=> 3-Oxooctanoyl-CoA. (S)-3-Hydroxyoctanoyl-CoA + NAD+ <=> 3-Oxooctanoyl-CoA + NADH + H+ (R04745, EC 1.1.1.211, 1.1.1.35). Catalysed by 3-hydroxyacyl-CoA dehydrogenase: NECAME_08274; enoyl-CoA hydratase / long-chain 3-hydroxyacyl-CoA dehydrogenase: NECAME_01330.
20. 3-Oxooctanoyl-CoA <=> Hexanoyl-CoA + Acetyl-CoA. Hexanoyl-CoA + Acetyl-CoA <=> CoA + 3-Oxooctanoyl-CoA (R04747, EC 2.3.1.16). Catalysed by acetyl-CoA acyltransferase 2: NECAME_09686; acetyl-CoA acyltransferase: NECAME_06001.
21. Hexanoyl-CoA => trans-Hex-2-enoyl-CoA. Hexanoyl-CoA + FAD <=> trans-Hex-2-enoyl-CoA + FADH2 (R04751, EC 1.3.3.6, 1.3.8.5, 1.3.8.7). Catalysed by acyl-CoA oxidase: NECAME_12257; acyl-CoA dehydrogenase: NECAME_07057, NECAME_07058; short-chain 2-methylacyl-CoA dehydrogenase: NECAME_06715.
22. trans-Hex-2-enoyl-CoA <=> (S)-Hydroxyhexanoyl-CoA. (S)-Hydroxyhexanoyl-CoA <=> trans-Hex-2-enoyl-CoA + H2O (R04749, EC 4.2.1.17). Catalysed by enoyl-CoA hydratase: NECAME_01655; enoyl-CoA hydratase / long-chain 3-hydroxyacyl-CoA dehydrogenase: NECAME_01330.
23. (S)-Hydroxyhexanoyl-CoA <=> 3-Oxohexanoyl-CoA. (S)-Hydroxyhexanoyl-CoA + NAD+ <=> 3-Oxohexanoyl-CoA + NADH + H+ (R04748, EC 1.1.1.211, 1.1.1.35). Catalysed by 3-hydroxyacyl-CoA dehydrogenase: NECAME_08274; enoyl-CoA hydratase / long-chain 3-hydroxyacyl-CoA dehydrogenase: NECAME_01330.
24. 3-Oxohexanoyl-CoA <=> Butanoyl-CoA + Acetyl-CoA. Acetyl-CoA + Butanoyl-CoA <=> CoA + 3-Oxohexanoyl-CoA (R01177, EC 2.3.1.16, 2.3.1.9). Catalysed by acetyl-CoA C-acetyltransferase: NECAME_13175; acetyl-CoA acyltransferase 2: NECAME_09686; acetyl-CoA acyltransferase: NECAME_06001.
25. Butanoyl-CoA <=> Crotonoyl-CoA. Butanoyl-CoA + FAD <=> FADH2 + Crotonoyl-CoA (R01175, EC 1.3.3.6, 1.3.8.7). Catalysed by acyl-CoA oxidase: NECAME_12257; acyl-CoA dehydrogenase: NECAME_07057, NECAME_07058; short-chain 2-methylacyl-CoA dehydrogenase: NECAME_06715.
26. Crotonoyl-CoA <=> (S)-3-Hydroxybutanoyl-CoA. (S)-3-Hydroxybutanoyl-CoA <=> Crotonoyl-CoA + H2O (R03026, EC 4.2.1.17). Catalysed by enoyl-CoA hydratase: NECAME_01655; enoyl-CoA hydratase / long-chain 3-hydroxyacyl-CoA dehydrogenase: NECAME_01330.
27. (S)-3-Hydroxybutanoyl-CoA <=> Acetoacetyl-CoA. (S)-3-Hydroxybutanoyl-CoA + NAD+ <=> Acetoacetyl-CoA + NADH + H+ (R01975, EC 1.1.1.35). Catalysed by 3-hydroxyacyl-CoA dehydrogenase: NECAME_08274.
28. Acetoacetyl-CoA <=> Acetyl-CoA. 2 Acetyl-CoA <=> CoA + Acetoacetyl-CoA (R00238, EC 2.3.1.16, 2.3.1.9). Catalysed by acetyl-CoA C-acetyltransferase: NECAME_13175; acetyl-CoA acyltransferase 2: NECAME_09686; acetyl-CoA acyltransferase: NECAME_06001.

[Fatty acid elongation in mitochondria (module M00085, complete in this genome)]
1. Acyl-CoA + Acetyl-CoA => 3-Oxoacyl-CoA. Acyl-CoA + Acetyl-CoA <=> CoA + 3-Oxoacyl-CoA (R00391, EC 2.3.1.16). Catalysed by acetyl-CoA acyltransferase 2: NECAME_09686; acetyl-CoA acyltransferase: NECAME_06001.
2. 3-Oxoacyl-CoA => (3S)-3-Hydroxyacyl-CoA. (3S)-3-Hydroxyacyl-CoA + NAD+ <=> 3-Oxoacyl-CoA + NADH + H+ (R01778, EC 1.1.1.211, 1.1.1.35). Catalysed by 3-hydroxyacyl-CoA dehydrogenase: NECAME_08274; enoyl-CoA hydratase / long-chain 3-hydroxyacyl-CoA dehydrogenase: NECAME_01330.
3. (3S)-3-Hydroxyacyl-CoA => trans-2,3-Dehydroacyl-CoA. (3S)-3-Hydroxyacyl-CoA <=> trans-2,3-Dehydroacyl-CoA + H2O (R02685, EC 4.2.1.17). Catalysed by enoyl-CoA hydratase: NECAME_01655; enoyl-CoA hydratase / long-chain 3-hydroxyacyl-CoA dehydrogenase: NECAME_01330.
4. trans-2,3-Dehydroacyl-CoA => Acyl-CoA. Acyl-CoA + NADP+ <=> trans-2,3-Dehydroacyl-CoA + NADPH + H+ (R07162, EC 1.3.1.38). Catalysed by mitochondrial enoyl-[acyl-carrier protein] reductase / trans-2-enoyl-CoA reductase: NECAME_02958.
5. From the substrate of step 1: Butanoyl-CoA + Acetyl-CoA <=> 3-Oxohexanoyl-CoA. Reaction R01177 (NECAME_13175, NECAME_09686, NECAME_06001), as in step 24 of module M00087.
6. 3-Oxohexanoyl-CoA <=> (S)-Hydroxyhexanoyl-CoA. Reaction R04748 (NECAME_08274, NECAME_01330), as in step 23 of module M00087.
7. (S)-Hydroxyhexanoyl-CoA <=> trans-Hex-2-enoyl-CoA. Reaction R04749 (NECAME_01655, NECAME_01330), as in step 22 of module M00087.
8. trans-Hex-2-enoyl-CoA => Hexanoyl-CoA. trans-Hex-2-enoyl-CoA + NADPH + H+ <=> Hexanoyl-CoA + NADP+ (R06985, EC 1.3.1.38). Catalysed by mitochondrial enoyl-[acyl-carrier protein] reductase / trans-2-enoyl-CoA reductase: NECAME_02958.
9. Hexanoyl-CoA + Acetyl-CoA <=> 3-Oxooctanoyl-CoA. Reaction R04747 (NECAME_09686, NECAME_06001), as in step 20 of module M00087.
10. 3-Oxooctanoyl-CoA <=> (S)-3-Hydroxyoctanoyl-CoA. Reaction R04745 (NECAME_08274, NECAME_01330), as in step 19 of module M00087.
11. (S)-3-Hydroxyoctanoyl-CoA <=> trans-Oct-2-enoyl-CoA. Reaction R04746 (NECAME_01655, NECAME_01330), as in step 18 of module M00087.
12. trans-Oct-2-enoyl-CoA => Octanoyl-CoA. Octanoyl-CoA + NADP+ <=> trans-Oct-2-enoyl-CoA + NADPH + H+ (R03776, EC 1.3.1.38). Catalysed by mitochondrial enoyl-[acyl-carrier protein] reductase / trans-2-enoyl-CoA reductase: NECAME_02958.
13. Octanoyl-CoA + Acetyl-CoA <=> 3-Oxodecanoyl-CoA. Reaction R03778 (NECAME_09686, NECAME_06001), as in step 16 of module M00087.
14. 3-Oxodecanoyl-CoA <=> (S)-Hydroxydecanoyl-CoA. Reaction R04743 (NECAME_08274, NECAME_01330), as in step 15 of module M00087.
15. (S)-Hydroxydecanoyl-CoA <=> trans-Dec-2-enoyl-CoA. Reaction R04744 (NECAME_01655, NECAME_01330), as in step 14 of module M00087.
16. trans-Dec-2-enoyl-CoA => Decanoyl-CoA. Decanoyl-CoA + NADP+ <=> trans-Dec-2-enoyl-CoA + NADPH + H+ (R04753, EC 1.3.1.38). Catalysed by mitochondrial enoyl-[acyl-carrier protein] reductase / trans-2-enoyl-CoA reductase: NECAME_02958.
17. Decanoyl-CoA + Acetyl-CoA <=> 3-Oxododecanoyl-CoA. Reaction R04742 (NECAME_09686, NECAME_06001), as in step 12 of module M00087.
18. 3-Oxododecanoyl-CoA <=> (S)-3-Hydroxydodecanoyl-CoA. Reaction R04741 (NECAME_08274, NECAME_01330), as in step 11 of module M00087.
19. (S)-3-Hydroxydodecanoyl-CoA <=> 2-trans-Dodecenoyl-CoA. Reaction R04170 (NECAME_01655, NECAME_01330), as in step 10 of module M00087.
20. 2-trans-Dodecenoyl-CoA => Lauroyl-CoA. Lauroyl-CoA + NADP+ <=> 2-trans-Dodecenoyl-CoA + NADPH + H+ (R03856, EC 1.3.1.38). Catalysed by mitochondrial enoyl-[acyl-carrier protein] reductase / trans-2-enoyl-CoA reductase: NECAME_02958.
21. Lauroyl-CoA + Acetyl-CoA <=> 3-Oxotetradecanoyl-CoA. Reaction R03858 (NECAME_09686, NECAME_06001), as in step 8 of module M00087.
22. 3-Oxotetradecanoyl-CoA <=> (S)-3-Hydroxytetradecanoyl-CoA. Reaction R04739 (NECAME_08274, NECAME_01330), as in step 7 of module M00087.
23. (S)-3-Hydroxytetradecanoyl-CoA <=> trans-Tetradec-2-enoyl-CoA. Reaction R04740 (NECAME_01655, NECAME_01330), as in step 6 of module M00087.
24. trans-Tetradec-2-enoyl-CoA => Tetradecanoyl-CoA. Tetradecanoyl-CoA + NADP+ <=> trans-Tetradec-2-enoyl-CoA + NADPH + H+ (R03989, EC 1.3.1.38). Catalysed by mitochondrial enoyl-[acyl-carrier protein] reductase / trans-2-enoyl-CoA reductase: NECAME_02958.
25. Tetradecanoyl-CoA + Acetyl-CoA <=> 3-Oxopalmitoyl-CoA. Reaction R03991 (NECAME_09686, NECAME_06001), as in step 4 of module M00087.
26. 3-Oxopalmitoyl-CoA <=> (S)-3-Hydroxyhexadecanoyl-CoA. Reaction R04737 (NECAME_08274, NECAME_01330), as in step 3 of module M00087.
27. (S)-3-Hydroxyhexadecanoyl-CoA <=> trans-Hexadec-2-enoyl-CoA. Reaction R04738 (NECAME_01655, NECAME_01330), as in step 2 of module M00087.
28. trans-Hexadec-2-enoyl-CoA => Palmitoyl-CoA. Palmitoyl-CoA + NADP+ <=> trans-Hexadec-2-enoyl-CoA + NADPH + H+ (R01278, EC 1.3.1.38). Catalysed by mitochondrial enoyl-[acyl-carrier protein] reductase / trans-2-enoyl-CoA reductase: NECAME_02958.

[beta-Oxidation, peroxisome, VLCFA (module M00861, partly present)]
1. (6Z,9Z,12Z,15Z,18Z,21Z)-Tetracosahexaenoyl-CoA => (2E,6Z,9Z,12Z,15Z,18Z,21Z)-Tetracosaheptaenoyl-CoA. (6Z,9Z,12Z,15Z,18Z,21Z)-Tetracosahexaenoyl-CoA + Oxygen <=> (2E,6Z,9Z,12Z,15Z,18Z,21Z)-Tetracosaheptaenoyl-CoA + Hydrogen peroxide (R07934, EC 1.3.3.6). Catalysed by acyl-CoA oxidase: NECAME_12257.
2. (2E,6Z,9Z,12Z,15Z,18Z,21Z)-Tetracosaheptaenoyl-CoA => (3R,6Z,9Z,12Z,15Z,18Z,21Z)-3-Hydroxytetracosahexaenoyl-CoA. Reaction R07935. No gene is listed for this step.
3. (3R,6Z,9Z,12Z,15Z,18Z,21Z)-3-Hydroxytetracosahexaenoyl-CoA => (6Z,9Z,12Z,15Z,18Z,21Z)-3-Oxotetracosahexaenoyl-CoA. Reaction R07936. No gene is listed for this step.
4. (6Z,9Z,12Z,15Z,18Z,21Z)-3-Oxotetracosahexaenoyl-CoA => (4Z,7Z,10Z,13Z,16Z,19Z)-Docosahexaenoyl-CoA. (4Z,7Z,10Z,13Z,16Z,19Z)-Docosahexaenoyl-CoA + Acetyl-CoA <=> CoA + (6Z,9Z,12Z,15Z,18Z,21Z)-3-Oxotetracosahexaenoyl-CoA (R07937, EC 2.3.1.176). Catalysed by sterol carrier protein 2: NECAME_07403.
5. New starting compound: (6Z,9Z,12Z,15Z,18Z)-Tetracosapentaenoyl-CoA => (2E,6Z,9Z,12Z,15Z,18Z)-Tetracosahexaenoyl-CoA. (6Z,9Z,12Z,15Z,18Z)-Tetracosapentaenoyl-CoA + Oxygen <=> (2E,6Z,9Z,12Z,15Z,18Z)-Tetracosahexaenoyl-CoA + Hydrogen peroxide (R07950, EC 1.3.3.6). Catalysed by acyl-CoA oxidase: NECAME_12257.
6. (2E,6Z,9Z,12Z,15Z,18Z)-Tetracosahexaenoyl-CoA => (3R,6Z,9Z,12Z,15Z,18Z)-3-Hydroxytetracosapentaenoyl-CoA. Reaction R07951. No gene is listed for this step.
7. (3R,6Z,9Z,12Z,15Z,18Z)-3-Hydroxytetracosapentaenoyl-CoA => (6Z,9Z,12Z,15Z,18Z)-3-Oxotetracosapentaenoyl-CoA. Reaction R07952. No gene is listed for this step.
8. (6Z,9Z,12Z,15Z,18Z)-3-Oxotetracosapentaenoyl-CoA => (4Z,7Z,10Z,13Z,16Z)-Docosapentaenoyl-CoA. (4Z,7Z,10Z,13Z,16Z)-Docosapentaenoyl-CoA + Acetyl-CoA <=> CoA + (6Z,9Z,12Z,15Z,18Z)-3-Oxotetracosapentaenoyl-CoA (R07953, EC 2.3.1.176). Catalysed by sterol carrier protein 2: NECAME_07403.

[Further reactions]
Acetyl-[acyl-carrier protein] + Malonyl-[acyl-carrier protein] => Acetoacetyl-[acp]. Acetyl-[acyl-carrier protein] + Malonyl-[acyl-carrier protein] <=> Acetoacetyl-[acp] + CO2 + Acyl-carrier protein (R04355, EC 2.3.1.179). Catalysed by 3-oxoacyl-[acyl-carrier-protein] synthase II: NECAME_00986.
But-2-enoyl-[acyl-carrier protein] => Butyryl-[acp]. Butyryl-[acp] + NADP+ <=> But-2-enoyl-[acyl-carrier protein] + NADPH + H+ (R04430, EC 1.3.1.-). Catalysed by mitochondrial enoyl-[acyl-carrier protein] reductase / trans-2-enoyl-CoA reductase: NECAME_02958.
Butyryl-[acp] + Malonyl-[acyl-carrier protein] => 3-Oxohexanoyl-[acp]. Butyryl-[acp] + Malonyl-[acyl-carrier protein] <=> 3-Oxohexanoyl-[acp] + CO2 + Acyl-carrier protein (R04952, EC 2.3.1.179). Catalysed by 3-oxoacyl-[acyl-carrier-protein] synthase II: NECAME_00986.
trans-Hex-2-enoyl-[acp] => Hexanoyl-[acp]. Hexanoyl-[acp] + NADP+ <=> trans-Hex-2-enoyl-[acp] + NADPH + H+ (R04956, EC 1.3.1.-). Catalysed by mitochondrial enoyl-[acyl-carrier protein] reductase / trans-2-enoyl-CoA reductase: NECAME_02958.
Hexanoyl-[acp] + Malonyl-[acyl-carrier protein] => 3-Oxooctanoyl-[acp]. Hexanoyl-[acp] + Malonyl-[acyl-carrier protein] <=> 3-Oxooctanoyl-[acp] + CO2 + Acyl-carrier protein (R04957, EC 2.3.1.179). Catalysed by 3-oxoacyl-[acyl-carrier-protein] synthase II: NECAME_00986.
trans-Oct-2-enoyl-[acp] => Octanoyl-[acp]. Octanoyl-[acp] + NADP+ <=> trans-Oct-2-enoyl-[acp] + NADPH + H+ (R04959, EC 1.3.1.-). Catalysed by mitochondrial enoyl-[acyl-carrier protein] reductase / trans-2-enoyl-CoA reductase: NECAME_02958.
Octanoyl-[acp] + Malonyl-[acyl-carrier protein] => 3-Oxodecanoyl-[acp]. Octanoyl-[acp] + Malonyl-[acyl-carrier protein] <=> 3-Oxodecanoyl-[acp] + CO2 + Acyl-carrier protein (R04960, EC 2.3.1.179). Catalysed by 3-oxoacyl-[acyl-carrier-protein] synthase II: NECAME_00986.
trans-Dec-2-enoyl-[acp] => Decanoyl-[acp]. Decanoyl-[acp] + NADP+ <=> trans-Dec-2-enoyl-[acp] + NADPH + H+ (R04962, EC 1.3.1.-). Catalysed by mitochondrial enoyl-[acyl-carrier protein] reductase / trans-2-enoyl-CoA reductase: NECAME_02958.
Decanoyl-[acp] + Malonyl-[acyl-carrier protein] => 3-Oxododecanoyl-[acp]. Decanoyl-[acp] + Malonyl-[acyl-carrier protein] <=> 3-Oxododecanoyl-[acp] + CO2 + Acyl-carrier protein (R04963, EC 2.3.1.179). Catalysed by 3-oxoacyl-[acyl-carrier-protein] synthase II: NECAME_00986.
trans-Dodec-2-enoyl-[acp] => Dodecanoyl-[acyl-carrier protein]. Dodecanoyl-[acyl-carrier protein] + NADP+ <=> trans-Dodec-2-enoyl-[acp] + NADPH + H+ (R04725, EC 1.3.1.-). Catalysed by mitochondrial enoyl-[acyl-carrier protein] reductase / trans-2-enoyl-CoA reductase: NECAME_02958.
Dodecanoyl-[acyl-carrier protein] + Malonyl-[acyl-carrier protein] => 3-Oxotetradecanoyl-[acp]. Dodecanoyl-[acyl-carrier protein] + Malonyl-[acyl-carrier protein] <=> 3-Oxotetradecanoyl-[acp] + CO2 + Acyl-carrier protein (R04726, EC 2.3.1.179). Catalysed by 3-oxoacyl-[acyl-carrier-protein] synthase II: NECAME_00986.
trans-Tetradec-2-enoyl-[acp] => Tetradecanoyl-[acp]. Tetradecanoyl-[acp] + NADP+ <=> trans-Tetradec-2-enoyl-[acp] + NADPH + H+ (R04967, EC 1.3.1.-). Catalysed by mitochondrial enoyl-[acyl-carrier protein] reductase / trans-2-enoyl-CoA reductase: NECAME_02958.
Tetradecanoyl-[acp] + Malonyl-[acyl-carrier protein] => 3-Oxohexadecanoyl-[acp]. Tetradecanoyl-[acp] + Malonyl-[acyl-carrier protein] <=> 3-Oxohexadecanoyl-[acp] + CO2 + Acyl-carrier protein (R04968, EC 2.3.1.179). Catalysed by 3-oxoacyl-[acyl-carrier-protein] synthase II: NECAME_00986.
trans-Hexadec-2-enoyl-[acp] => Hexadecanoyl-[acp]. Hexadecanoyl-[acp] + NADP+ <=> trans-Hexadec-2-enoyl-[acp] + NADPH + H+ (R04970, EC 1.3.1.-). Catalysed by mitochondrial enoyl-[acyl-carrier protein] reductase / trans-2-enoyl-CoA reductase: NECAME_02958.
Malonyl-CoA => Malonyl-[acyl-carrier protein]. Malonyl-CoA + Acyl-carrier protein <=> CoA + Malonyl-[acyl-carrier protein] (R01626, EC 2.3.1.39). Catalysed by [acyl-carrier-protein] S-malonyltransferase: NECAME_05135.
Hexadecanoic acid => Palmitoyl-CoA. ATP + Hexadecanoic acid + CoA <=> AMP + Palmitoyl-CoA + Diphosphate (R01280, EC 6.2.1.3). Catalysed by long-chain-fatty-acid---CoA ligase: NECAME_00542, NECAME_03037, NECAME_03116, NECAME_09079, NECAME_12558, NECAME_16554.
Hexadecanoyl-[acp] => 3-Oxostearoyl-[acp]. Hexadecanoyl-[acp] + Malonyl-[acyl-carrier protein] <=> 3-Oxostearoyl-[acp] + Acyl-carrier protein + CO2 (R07762, EC 2.3.1.179, 2.3.1.199). Catalysed by 3-oxoacyl-[acyl-carrier-protein] synthase II: NECAME_00986; elongation of very long chain fatty acids protein 6: NECAME_04021, NECAME_06398, NECAME_07611, NECAME_07915, NECAME_09057, NECAME_09531, NECAME_15365, NECAME_17211, NECAME_17319.
Palmitoyl-CoA => Hexadecanoic acid. Palmitoyl-CoA + H2O <=> CoA + Hexadecanoic acid (R01274, EC 3.1.2.22). Catalysed by palmitoyl-protein thioesterase: NECAME_01001.
Palmitoyl-CoA => 3-Oxostearoyl-CoA. Malonyl-CoA + Palmitoyl-CoA <=> 3-Oxostearoyl-CoA + CoA + CO2 (R07758, EC 2.3.1.199). Catalysed by elongation of very long chain fatty acids protein 6: NECAME_04021, NECAME_06398, NECAME_07611, NECAME_07915, NECAME_09057, NECAME_09531, NECAME_15365, NECAME_17211, NECAME_17319.
3-Oxostearoyl-CoA => 3-Hydroxyoctadecanoyl-CoA. 3-Oxostearoyl-CoA + NADPH + H+ <=> 3-Hydroxyoctadecanoyl-CoA + NADP+ (R07759, EC 1.1.1.330). Catalysed by 17beta-estradiol 17-dehydrogenase / very-long-chain 3-oxoacyl-CoA reductase: NECAME_03917, NECAME_10170.
3-Hydroxyoctadecanoyl-CoA => (2E)-Octadecenoyl-CoA. 3-Hydroxyoctadecanoyl-CoA <=> (2E)-Octadecenoyl-CoA + H2O (R07760, EC 4.2.1.134). Catalysed by very-long-chain (3R)-3-hydroxyacyl-CoA dehydratase: NECAME_00058.
(2E)-Octadecenoyl-CoA => Stearoyl-CoA. (2E)-Octadecenoyl-CoA + NADPH + H+ <=> Stearoyl-CoA + NADP+ (R07761, EC 1.3.1.93). Catalysed by very-long-chain enoyl-CoA reductase: NECAME_05127.
Links Stearoyl-CoA and Oleoyl-CoA. Stearoyl-CoA + 2 Ferrocytochrome b5 + Oxygen + 2 H+ <=> Oleoyl-CoA + 2 Ferricytochrome b5 + 2 H2O (R02222, EC 1.14.19.1). Catalysed by stearoyl-CoA desaturase (Delta-9 desaturase): NECAME_12299, NECAME_14838.
L-Palmitoylcarnitine => Palmitoyl-CoA. Palmitoyl-CoA + L-Carnitine <=> CoA + L-Palmitoylcarnitine (R01923, EC 2.3.1.21). Catalysed by carnitine O-palmitoyltransferase 1, liver isoform: NECAME_00372, NECAME_01267, NECAME_08182; carnitine O-palmitoyltransferase 2: NECAME_12680.

[Other genes on the map]
NECAME_03347: putative 3-oxoacyl-[acyl-carrier-protein] reductase [K13370; EC 1.1.1.62, 1.1.1.239]

[Modules complete in this genome]
beta-Oxidation, acyl-CoA synthesis (M00086)
Fatty acid elongation in endoplasmic reticulum (M00415)
Fatty acid elongation in mitochondria (M00085)
beta-Oxidation (M00087)
